Cysteine and methionine metabolism in Fusobacterium periodonticum (metagenomic species pangenome msp_1783)
Subsystem of Gut microbiome atlas model msp_1783, a genome-scale metabolic model of Fusobacterium periodonticum (metagenomic species pangenome msp_1783). It holds 30 reactions.
The model file names no subsystems; reactions are grouped by the subsystem or pathway that their identifiers have in BiGG, VMH, KEGG or MetaCyc, so a group may be only a fragment of its pathway.

1. serine O-acetyltransferase (rxn00423), EC 2.3.1.30
   Acetyl-CoA + L-Serine → CoA + O-Acetyl-L-serine  (cytosol)

2. O3-Acetyl-L-serine acetate-lyase (adding hydrogen sulfide) (rxn00649), EC 2.5.1.47, 2.5.1.65, 4.2.99.8
   H2S + O-Acetyl-L-serine → Acetate + H+ + L-Cysteine  (cytosol)

3. O-Acetyl-L-homoserine succinate-lyase (adding cysteine) (rxn02302), EC 2.5.1.49, 4.2.99.9
   L-Cysteine + O-Acetyl-L-homoserine ⇌ Acetate + Cystathionine  (cytosol)

4. L-Cysteine L-homocysteine-lyase (deaminating) (rxn00566), EC 4.1.99.1, 4.4.1.1, 4.4.1.8
   H2O + L-Cysteine → NH3 + Pyruvate + H2S  (cytosol)

5. L-Cystine Lysteine-lyase (deaminating) (rxn01735), EC 4.4.1.1, 4.4.1.8
   H2O + L-Cystine ⇌ NH3 + Pyruvate + Thiocysteine  (cytosol)

6. O-Acetyl-L-homoserine acetate-lyase (adding methanethiol) (rxn00952), EC 2.5.1.49, 4.2.99.8, 4.2.99.10
   H2S + O-Acetyl-L-homoserine → Acetate + H+ + Homocysteine  (cytosol)

7. 5-Methyltetrahydrofolate:L-homocysteine S-methyltransferase (rxn00693), EC 2.1.1.13, 2.1.1.14
   5-Methyltetrahydrofolate + Homocysteine → L-Methionine + Tetrahydrofolate  (cytosol)

8. ATP:L-methione S-adenosyltransferase (rxn00126), EC 2.5.1.6
   H2O + ATP + L-Methionine ⇌ Phosphate + PPi + S-Adenosyl-L-methionine  (cytosol)

9. S-Adenosyl-L-methionine carboxy-lyase (rxn00127), EC 4.1.1.50
   S-Adenosyl-L-methionine + H+ → CO2 + S-Adenosylmethioninamine  (cytosol)

10. S-Adenosylmethioninamine:putrescine 3-aminopropyltransferase (rxn01406), EC 2.5.1.16
   Putrescine + S-Adenosylmethioninamine → H+ + 5-Methylthioadenosine + Spermidine  (cytosol)

11. Methylthioadenosine methylthioribohydrolase (rxn01021), EC 3.2.2.16, 3.2.2.9
   H2O + 5-Methylthioadenosine ⇌ Adenine + 5-Methylthio-D-ribose  (cytosol)

12. S-Adenosyl-L-homocysteine homocysteinylribohydrolase (rxn00143), EC 3.2.2.9
   H2O + S-Adenosyl-homocysteine ⇌ Adenine + S-Ribosylhomocysteine  (cytosol)

13. 5'-Methylthioadenosine:orthophosphate (rxn01022), EC 2.4.2.28
   Phosphate + H+ + 5-Methylthioadenosine ⇌ Adenine + methylthioribose-1-phosphate  (cytosol)

14. 5-Methylthio-5-deoxy-D-ribose-1-phosphate ketol-isomerase (rxn03057), EC 5.3.1.23
   methylthioribose-1-phosphate ⇌ methylthioribulose-1-phosphate  (cytosol)

15. S-Methyl-5-thio-D-ribulose-1-phosphate hydro-lyase (rxn05104), EC 4.2.1.109
   methylthioribulose-1-phosphate → H2O + 2,3-diketo5-methylthio-1-phosphopentane  (cytosol)

16. S-Adenosylmethioninamine:putrescine 3-aminopropyltransferase (rxn02061), EC 2.5.1.16, 2.5.1.22
   Spermidine + S-Adenosylmethioninamine → H+ + 5-Methylthioadenosine + Spermine  (cytosol)

17. S-Adenosyl-L-methionine:DNA (cytosine-5-)-methyltransferase (rxn06799), EC 2.1.1.37
   S-Adenosyl-L-methionine + DNA cytosine → S-Adenosyl-homocysteine + H+ + DNA 5-methylcytosine  (cytosol)

18. L-Methionine methanethiol-lyase (deaminating) (rxn00456), EC 4.4.1.11
   H2O + L-Methionine ⇌ NH3 + 2-Oxobutyrate + MTTL  (cytosol)

19. 2-keto-4-methylthiobutyrate transamination (rxn05108), EC 2.6.1.5, 2.6.1.57
   L-Glutamate + 4-methylthio 2-oxobutyrate ⇌ 2-Oxoglutarate + L-Methionine  (cytosol)

20. L-Cysteine:2-oxoglutarate aminotransferase (rxn00647), EC 2.6.1.3, 2.6.1.1
   2-Oxoglutarate + L-Cysteine ⇌ L-Glutamate + Mercaptopyruvate  (cytosol)

21. L-Cysteate:2-oxoglutarate aminotransferase (rxn01757), EC 2.6.1.1
   2-Oxoglutarate + L-Cysteate ⇌ L-Glutamate + 3-Sulfopyruvate  (cytosol)

22. 3-Sulfino-L-alanine:2-oxoglutarate aminotransferase (rxn01906), EC 2.6.1.1
   L-Glutamate + 3-Sulfinopyruvate → 2-Oxoglutarate + 3-Sulfinoalanine  (cytosol)

23. 3-Mercaptopyruvate:cyanide sulfurtransferase (rxn02229), EC 2.8.1.2
   Sulfite + Mercaptopyruvate → Pyruvate + H+ + H2S2O3  (cytosol)

24. O-Acetyl-L-homoserine acetate-lyase (adding methanethiol) (rxn06078), EC 2.5.1.49
   H2S2O3 + O-Acetyl-L-homoserine + trdrd → Acetate + Sulfite + Homocysteine + trdox  (cytosol)

25. 5-Methyltetrahydropteroyltri-L-glutamate:L-homocysteine (rxn03052), EC 2.1.1.14
   5-Methyltetrahydropteroyltri-L-glutamate + Homocysteine → L-Methionine + Tetrahydropteroyltri-L-glutamate  (cytosol)

26. O-Succinyl-L-homoserine succinate-lyase (adding cysteine) (rxn05957), EC 2.5.1.48, 4.2.99.9, 2.5.1.-
   H2S + O-Succinyl-L-homoserine → Succinate + H+ + Homocysteine  (cytosol)

27. L-Serine hydro-lyase (deaminating) (rxn00426), EC 4.3.1.17
   L-Serine ⇌ H2O + Dehydroalanine  (cytosol)

28. Acetyl-CoA:L-homoserine O-acetyltransferase (rxn01303), EC 2.3.1.31
   Acetyl-CoA + L-Homoserine → CoA + O-Acetyl-L-homoserine  (cytosol)

29. Succinyl-CoA:L-homoserine O-succinyltransferase (rxn01304), EC 2.3.1.46
   Succinyl-CoA + L-Homoserine → CoA + O-Succinyl-L-homoserine  (cytosol)

30. O-Succinyl-L-homoserine succinate-lyase (adding cysteine) (rxn00740), EC 2.5.1.48, 4.2.99.9
   H2O + O-Succinyl-L-homoserine → NH3 + Succinate + H+ + 2-Oxobutyrate  (cytosol)